Fructose and mannose metabolism in Segatella maculosa OT 289
Subsystem of 999422.3 (emmamglass/ProbioticsAndWomensHealth), a genome-scale metabolic model of Segatella maculosa OT 289. It holds 13 reactions and 20 genes.
The model file names no subsystems; reactions are grouped by the subsystem or pathway that their identifiers have in BiGG, VMH, KEGG or MetaCyc, so a group may be only a fragment of its pathway.
Gene identifiers with a prefix, such as poc:NCTC13071_00535, appear to be sequence matches in KEGG and can belong to other species.

1. beta-D-Fructan fructohydrolase, EC 3.2.1.80
   Levan + H2O ⇌ D-Fructose  (cytosol)
   Genes: poc:NCTC13071_00535

2. ATP:D-fructose 6-phosphotransferase, EC 2.7.1.1, 2.7.1.4
   D-Fructose + ATP ⇌ ADP + H+ + 6-O-phosphonato-beta-D-fructofuranose  (cytosol)
   Genes: poc:NCTC13071_00432 or poc:NCTC13071_00537

3. D-mannose-6-phosphate aldose-ketose-isomerase, EC 5.3.1.8
   D-mannose-6-phosphate ⇌ 6-O-phosphonato-beta-D-fructofuranose  (cytosol)
   Genes: poc:NCTC13071_01282 or nab:B1sIIB91_02610

4. Diphosphate:Beta-D-Fructose-6-Phosphate 1-Phosphotransferase, EC 2.7.1.90
   PPi + 6-O-phosphonato-beta-D-fructofuranose ⇌ Phosphate + H+ + 1,6-di-O-phosphonato-beta-D-fructofuranose  (cytosol)
   Genes: poc:NCTC13071_01538

5. D-Mannose 6-phosphate 1,6-phosphomutase, EC 5.4.2.8
   D-Mannose1-phosphate ⇌ D-mannose-6-phosphate  (cytosol)
   Genes: bbag:E1O_12680 or poc:NCTC13071_02075

6. L-Rhamnose ketol-isomerase, EC 5.3.1.14
   alpha-L-Rhamnose ⇌ L-Rhamnulose  (cytosol)
   Genes: poc:NCTC13071_02368 or poc:NCTC13071_02356

7. ATP:L-rhamnulose 1-phosphotransferase, EC 2.7.1.5
   ATP + L-Rhamnulose ⇌ ADP + H+ + L-Rhamnulose 1-phosphate  (cytosol)
   Genes: poc:NCTC13071_02369

8. L-Rhamnulose-1-phosphate lactaldehyde-lyase, EC 4.1.2.19
   L-Rhamnulose 1-phosphate ⇌ L-Lactaldehyde + Glycerone-phosphate  (cytosol)
   Genes: poc:NCTC13071_02366

9. D-Fructose 1-phosphate D-glyceraldehyde-3-phosphate-lyase, EC 4.1.2.13
   D-fructose-1-phosphate ⇌ D-Glyceraldehyde + Glycerone-phosphate  (cytosol)
   Genes: poc:NCTC13071_02388

10. Mannose-1-Phosphate Guanylyltransferase, EC 2.7.7.13
   GTP + D-Mannose1-phosphate → PPi + GDP-mannose  (cytosol)
   Genes: ppn:Palpr_3049 or poc:NCTC13071_00758 or poc:NCTC13071_01345 or ful:C4N20_04100

11. GDP-D-mannose 4,6-dehydratase, EC 4.2.1.47
   GDP-mannose → H2O + GDP-4-dehydro-D-rhamnose  (cytosol)
   Genes: poc:NCTC13071_01344

12. GDP-L-fucose synthase, EC 1.1.1.271
   GDP-4-dehydro-D-rhamnose + NADPH + H+ ⇌ GDP-L-fucose + NADP  (cytosol)
   Genes: poc:NCTC13071_01283

13. D-Allose-6-Phosphate Aldose-Ketose-Isomerase, EC 5.3.1.-
   D-Allose 6-phosphate ⇌ Allulose 6-phosphate  (cytosol)
   Genes: poc:NCTC13071_01635

Genes: poc:NCTC13071_00432, poc:NCTC13071_00537, poc:NCTC13071_00535, poc:NCTC13071_01282, nab:B1sIIB91_02610, bbag:E1O_12680, poc:NCTC13071_02075, poc:NCTC13071_02368, poc:NCTC13071_02356, ppn:Palpr_3049, poc:NCTC13071_00758, poc:NCTC13071_01345, ful:C4N20_04100, poc:NCTC13071_02366, poc:NCTC13071_01283, poc:NCTC13071_01538, poc:NCTC13071_02388, poc:NCTC13071_01635, poc:NCTC13071_01344, poc:NCTC13071_02369